Organism: Mus musculus
Category: Metabolic

Description:
A triglyceride (TG, triacylglycerol, TAG, or triacylglyceride) is an ester derived from glycerol and three fatty acids. Triglycerides are the main constituents of body fat in humans and other animals, as well as vegetable fat. They are also present in the blood to enable the bidirectional transference of adipose fat and blood glucose from the liver, and are a major component of human skin oils (Wikipedia). De novo biosynthesis of triglycerides is also known as the phosphatidic acid pathway, and it is mainly associated with the liver and adipose tissue. All membrane-localized enzymes are coloured dark green in the image. First, dihydroxyacetone phosphate (or glycerone phosphate) from glycolysis is used by the cytosolic enzyme glycerol-3-phosphate dehydrogenase [NAD(+)] to synthesize sn-glycerol 3-phosphate. Second, the mitochondrial outer membrane enzyme glycerol-3-phosphate acyltransferase esterifies an acyl-group to the sn-1 position of sn-glycerol 3-phosphate to form 1-acyl-sn-glycerol 3-phosphate (lysophosphatidic acid or LPA). The next three steps are localized to the endoplasmic reticulum membrane. The enzyme 1-acyl-sn-glycerol-3-phosphate acyltransferase converts LPA into phosphatidic acid (1,2-diacyl-sn-glycerol 3-phosphate) by esterifying an acyl-group to the sn-2 position of the glycerol backbone. Next, magnesium-dependent phosphatidate phosphatase catalyzes the conversion of phosphatidic acid into diacylglycerol. Last, the enzyme diacylglycerol O-acyltransferase synthesizes triacylglycerol from diacylglycerol and a fatty acyl-CoA.

Reactions:
1. NADH + Dihydroxyacetone phosphate + Hydrogen Ion => NAD + Glycerol 3-phosphate; catalyst: Glycerol-3-phosphate dehydrogenase [NAD(+)], cytoplasmic (Gpd1)
2. Decanoyl-CoA + Glycerol 3-phosphate => Coenzyme A + LPA(10:0/0:0); catalyst: Glycerol-3-phosphate acyltransferase 1, mitochondrial (Gpam)
3. Transport: LPA(10:0/0:0) [Mitochondrial Outer Membrane] => LPA(10:0/0:0) [Endoplasmic Reticulum Membrane]
4. Heptadecanoyl-CoA + LPA(10:0/0:0) => Coenzyme A + PA(10:0/17:0); catalyst: 1-acyl-sn-glycerol-3-phosphate acyltransferase beta (Agpat2)
5. PA(10:0/17:0) + Water => DG(10:0/17:0/0:0) + Phosphate; catalyst: Phosphatidate phosphatase LPIN1 (Lpin1)
6. DG(10:0/17:0/0:0) + Isodocosanoyl-CoA => Coenzyme A + TG(10:0/17:0/i-22:0); catalyst: Diacylglycerol O-acyltransferase 1 (Dgat1)

Linked pathways:
Glycolysis via Dihydroxyacetone phosphate

Proteins:
Diacylglycerol O-acyltransferase 1 (Dgat1, Q9Z2A7); Glycerol-3-phosphate acyltransferase 1, mitochondrial (Gpam, Q61586); Phosphatidate phosphatase LPIN1 (Lpin1, Q91ZP3); 1-acyl-sn-glycerol-3-phosphate acyltransferase beta (Agpat2, Q8K3K7); Glycerol-3-phosphate dehydrogenase [NAD(+)], cytoplasmic (Gpd1, P13707)

Metabolites:
Coenzyme A; DG(10:0/17:0/0:0); Decanoyl-CoA; Dihydroxyacetone phosphate; Glycerol 3-phosphate; Heptadecanoyl-CoA; Hydrogen Ion; Isodocosanoyl-CoA; LPA(10:0/0:0); NAD; NADH; PA(10:0/17:0); Phosphate; TG(10:0/17:0/i-22:0); Water

Pathway: De Novo Triacylglycerol Biosynthesis TG(10:0/17:0/i-22:0) (SMP0101357, PW102397)